One subsystem of Andres (Talon-Jost/SynCom), a genome-scale metabolic model of an organism or community that the file does not name: 3 reactions and 3 genes.

1. polyphosphate kinase, EC 2.7.4.1
   PPi + ATP <=> ADP + Triphosphate  (cytosol)
   Genes: gnl_DSMZ_unitig_0_quiver_consensus_6754783_6752762

2. Guanosine 3'-diphosphate 5'-triphosphate 5'-phosphohydrolase, EC 3.6.1.40
   H2O + Guanosine 5'-triphosphate,3'-diphosphate => Phosphate + H+ + Guanosine 3',5'-bis(diphosphate)  (cytosol)
   Genes: gnl_DSMZ_unitig_0_quiver_consensus_1357004_1357747 or gnl_DSMZ_unitig_0_quiver_consensus_6751180_6752649
   KEGG R03409; MetaNetX MNXR100099

3. polyphosphate kinase, EC 2.7.4.1
   Phosphate + ATP => PPi + ADP  (cytosol)
   Genes: gnl_DSMZ_unitig_0_quiver_consensus_6754783_6752762

Genes: gnl_DSMZ_unitig_0_quiver_consensus_6754783_6752762, gnl_DSMZ_unitig_0_quiver_consensus_1357004_1357747, gnl_DSMZ_unitig_0_quiver_consensus_6751180_6752649

Subsystem: polyphosphate metabolism